A KEGG organism pathway
Organism: Paraneptunicella aestuarii (Prokaryotes > Bacteria > other Gammaproteobacteria > Paraneptunicella)
The steps and any description are KEGG's general ones. This genome's genes are matched to them by orthology.

Reaction sequence 1:
(1) Sulfate => Adenylyl sulfate. ATP + Sulfate <=> Diphosphate + Adenylyl sulfate (R00529, EC 2.7.7.4). Catalysed by sulfate adenylyltransferase subunit 1: cysN (KIH87_07025); sulfate adenylyltransferase subunit 2: cysD (KIH87_07040).
(2) Adenylyl sulfate => 3'-Phosphoadenylyl sulfate. ATP + Adenylyl sulfate <=> ADP + 3'-Phosphoadenylyl sulfate (R00509, EC 2.7.1.25). Catalysed by adenylylsulfate kinase: cysC (KIH87_07035).
(3) 3'-Phosphoadenylyl sulfate => Sulfite. Thioredoxin + 3'-Phosphoadenylyl sulfate <=> Thioredoxin disulfide + Sulfite + Adenosine 3',5'-bisphosphate (R02021, EC 1.8.4.8). Catalysed by phosphoadenosine phosphosulfate reductase: KIH87_03010.
(4) Sulfite => Hydrogen sulfide. Hydrogen sulfide + 3 NADP+ + 3 H2O <=> Sulfite + 3 NADPH + 3 H+ (R00858, EC 1.8.1.2). Catalysed by sulfite reductase (NADPH) flavoprotein alpha-component: KIH87_03000; sulfite reductase (NADPH) hemoprotein beta-component: cysI (KIH87_03005).

Further reactions:
- Hydrogen sulfide => L-Cysteine. O-Acetyl-L-serine + Hydrogen sulfide <=> L-Cysteine + Acetate (R00897, EC 2.5.1.47). Catalysed by cysteine synthase: cysK (KIH87_07480), KIH87_18800.

Name of this pathway: Sulfur cycle - Paraneptunicella aestuarii
KEGG pathway paew01320
Class: Pathway map

Sulfur is one of the six most common chemical elements CHNOPS that constitute living organisms. This map shows a biogeochemical cycle of sulfur compounds and how different microorganisms are responsible for chemical transformations under different environments including atmospheric, hydrospheric and lithospheric environments. Details of chemical reactions and responsible enzymes are shown in map00920 for Sulfur metabolism. Here chemical transformations are represented by KEGG modules, including sulfur reduction from elemental sulfur to hydrogen sulfide by sulfur-reducing bacteria and archaea, sulfide oxidation from hydrogen sulfide to elemental sulfur by sulfur-oxidizing phototrophs, sulfur oxidataion from thiosulfate to sulfate by sulfur-oxidizing chemotrophs, dissimilatory sulfate reduction by sulfate-reducing bacteria and archaea, and assimilatory sulfate reduction by both prokaryotes and eukaryotes excluding animals.

Modules complete in this genome:
- Cysteine biosynthesis, serine => cysteine (M00021)
- Assimilatory sulfate reduction, sulfate => H2S (M00176)
